Carbon fixation in photosynthetic organisms in Lactobacillus acidophilus (strain ATCC 700396 / NCK56 / N2 / NCFM)
Subsystem of Path2Models BMID000000141178, a genome-scale metabolic model of Lactobacillus acidophilus (strain ATCC 700396 / NCK56 / N2 / NCFM). It holds 15 reactions and 16 genes.
The model assigns no subsystems; reactions are grouped by the KEGG pathway of their KEGG reaction, so a group may be only a fragment of its pathway. Arrows are two-way because the pipeline did not curate directions.

- D-fructofuranose 1,6-bisphosphate(4-) <=> D-glyceraldehyde 3-phosphate + glycerone phosphate in the intracellular. D-fructose-1,6-bisphosphate D-glyceraldehyde-3-phosphate-lyase (glycerone-phosphate-forming) (EC 4.1.2.13), encoded by LBA1599.
- H(+) + NADH(2-) + 3-phosphonato-D-glyceroyl phosphate(4-) <=> D-glyceraldehyde 3-phosphate + NAD(+) + phosphate in the intracellular. D-glyceraldehyde-3-phosphate:NAD+ oxidoreductase (phosphorylating) (EC 1.2.1.12, 1.2.1.13, 1.2.1.59), encoded by LBA0698.
- glycerone phosphate <=> D-glyceraldehyde 3-phosphate in the intracellular. D-glyceraldehyde-3-phosphate aldose-ketose-isomerase (EC 5.3.1.1), encoded by LBA0700.
- sedoheptulose 7-phosphate(2-) + D-glyceraldehyde 3-phosphate <=> D-xylulose 5-phosphate(2-) + D-ribose 5-phosphate in the intracellular. Sedoheptulose-7-phosphate:D-glyceraldehyde-3-phosphate glycolaldehyde transferase (EC 2.2.1.1), encoded by LBA1489 or LBA1490 or MetaCyc_GJO8_2411_MONOMER.
- D-ribulose 5-phosphate(2-) <=> D-ribose 5-phosphate in the intracellular. D-ribose-5-phosphate aldose-ketose-isomerase (EC 5.3.1.20, 5.3.1.6), encoded by LBA0588 or LBA1174 or MetaCyc_GJO8_978_MONOMER.
- D-xylulose 5-phosphate(2-) <=> D-ribulose 5-phosphate(2-) in the intracellular. D-Ribulose-5-phosphate 3-epimerase (EC 5.1.3.1), encoded by LBA1315.
- D-xylulose 5-phosphate(2-) + D-erythrose 4-phosphate(2-) <=> D-glyceraldehyde 3-phosphate + beta-D-fructofuranose 6-phosphate(2-) in the intracellular. D-Fructose 6-phosphate:D-glyceraldehyde-3-phosphate glycolaldehyde transferase (EC 2.2.1.1), encoded by LBA1489 or LBA1490 or MetaCyc_GJO8_2411_MONOMER.
- H2O + acetyl phosphate(2-) + D-glyceraldehyde 3-phosphate <=> D-xylulose 5-phosphate(2-) + phosphate in the intracellular. D-Xylulose 5-phosphate D-glyceraldehyde-3-phosphate-lyase (adding phosphate; acetyl-phosphate-forming) (EC 4.1.2.22, 4.1.2.9), encoded by LBA0600.
- H(+) + 3-phosphonato-D-glyceroyl phosphate(4-) + NADPH <=> NADP(+) + D-glyceraldehyde 3-phosphate + phosphate in the intracellular. D-glyceraldehyde-3-phosphate:NADP+ oxidoreductase (phosphorylating) (EC 1.2.1.13, 1.2.1.59), encoded by LBA0698.
- H2O + D-fructofuranose 1,6-bisphosphate(4-) <=> beta-D-fructofuranose 6-phosphate(2-) + phosphate in the intracellular. D-Fructose-1,6-bisphosphate 1-phosphohydrolase (EC 3.1.3.11), encoded by LBA0956.
- NAD(+) + (S)-malate <=> NADH(2-) + CO(2) + pyruvate in the intracellular. (S)-malate:NAD+ oxidoreductase (decarboxylating) (EC 1.1.1.38, 1.1.1.39, 1.1.1.40, 4.1.1.3), encoded by LBA1075.
- CO(2) + ADP + phosphoenolpyruvate <=> ATP + oxaloacetate in the intracellular. ATP:oxaloacetate carboxy-lyase (transphosphorylating;phosphoenolpyruvate-forming) (EC 4.1.1.49), encoded by LBA0466 or LBA1092.
- H(+) + oxaloacetate + phosphate <=> CO(2) + H2O + phosphoenolpyruvate in the intracellular. phosphate:oxaloacetate carboxy-lyase (adding phosphate;phosphoenolpyruvate-forming) (EC 4.1.1.31), encoded by LBA1092 or LBA0466.
- D-erythrose 4-phosphate(2-) + glycerone phosphate <=> sedoheptulose 1,7-bisphosphate(4-) in the intracellular. Sedoheptulose 1,7-bisphosphate D-glyceraldehyde-3-phosphate-lyase (EC 4.1.2.-, 4.1.2.13), encoded by LBA1599.
- 3-phosphonato-D-glyceroyl phosphate(4-) + ADP <=> 3-phospho-D-glycerate + ATP in the intracellular. ATP:3-phospho-D-glycerate 1-phosphotransferase (EC 2.7.2.3), encoded by LBA0699.